MetaCyc:jasmonic acid biosynthesis in an organism or community that the file does not name
Subsystem of Model Exported from COBRA Toolbox (emilpaulitz/PCM), a genome-scale metabolic model of an organism or community that the file does not name. It holds 3 reactions and 8 genes.

1. 13-lipoperoxidase, EC 1.13.11.12
   O2, oxygen [chloroplast] + [FA0101] FA 18:3(9Z,12Z,15Z) [chloroplastMembrane] -> [FA0200] FA 18:3;O2 [(9Z,11E,15Z)-(13S)-Hydroperoxyoctadeca-9,11,15-trienoate] [chloroplastMembrane]
   Genes: ATBay_0_1G60530 or ATBay_0_1G65260 or ATBay_0_3G41460
   Rhea 34495, 34496; KEGG R07869; MetaNetX MNXR111452

2. Allene oxide synthase, EC 4.2.1.92
   [FA0200] FA 18:3;O2 [(9Z,11E,15Z)-(13S)-Hydroperoxyoctadeca-9,11,15-trienoate] [chloroplastMembrane] -> H2O, water [chloroplast] + [FA0200] FA 18:4;O [(9Z)-(13S)-12,13-Epoxyoctadeca-9,11,15-trienoate] [chloroplastMembrane]
   Genes: ATBay_0_1G22280 or ATBay_0_5G41750
   Rhea 24072, 24073; KEGG R07863; MetaNetX MNXR139566

3. Allene oxide cyclase, EC 5.3.99.6
   [FA0200] FA 18:4;O [(9Z)-(13S)-12,13-Epoxyoctadeca-9,11,15-trienoate] -> [FA0201] FA 18:4;O [(15Z)-12-Oxophyto-10,15-dienoate]  (chloroplastMembrane)
   Genes: ATBay_0_3G34810 or ATBay_0_3G34820 or ATBay_0_3G34830
   KEGG R03402; MetaNetX MNXR139192

Genes: ATBay_0_1G22280, ATBay_0_5G41750, ATBay_0_3G34810, ATBay_0_3G34820, ATBay_0_3G34830, ATBay_0_1G60530, ATBay_0_1G65260, ATBay_0_3G41460